Pseudomonas putida KT2440 merged with RP_model_1_4 (brsynth/rptools): metacyc:putrescine biosynthesis IV
Organism: Pseudomonas putida KT2440
3 reactions and 3 genes.

reaction | equation | compartment | EC | gene rule | PMID
R99B31807 | H(+) + L-arginine → CO2 + agmatine | cytoplasm | 4.1.1.19 | SPEA_PSEPK | -
R4938DB0B | H2O + agmatine → urea + putrescine | cytoplasm | 3.5.3.11 | Q88KU3_PSEPK | -
RA760988D | H(+) + L-ornithine → putrescine + CO2 | cytoplasm | 4.1.1.17 | Q88PI6_PSEPK | -